Vitamin B12 metabolism in Escherichia coli O45 H2 str 03 EN 705
Subsystem of AGORA2 Escherichia coli O45 H2 str 03 EN 705, a genome-scale metabolic model of Escherichia coli O45 H2 str 03 EN 705, version 2.01. It holds 20 reactions and 11 genes.

1. adenosylcobinamide-phosphate synthase, EC 6.3.1.10
   adenosyl-cobyric acid + 1-Aminopropan-2-ol + ATP -> Adenosyl cobinamide + ADP + H+ + phosphate  (cytosol)
   Genes: 1078033.4.2396.peg
   MetaNetX MNXR81553

2. Adenosyl cobinamide kinase, EC 2.7.1.156
   Adenosyl cobinamide + ATP -> Adenosyl cobinamide phosphate + ADP + H+  (cytosol)
   Genes: KEU_RS0115860
   MetaNetX MNXR81559

3. Adenosyl cobinamide phosphate guanyltransferase, EC 2.7.1.156
   Adenosyl cobinamide phosphate + GTP + H+ -> Adenosine-GDP-cobinamide + Diphosphate  (cytosol)
   Genes: 1078033.4.3135_35.peg
   MetaNetX MNXR356

4. Adenosylcobalamin 5-phosphate synthase, EC 3.1.3.73
   Adenosine-GDP-cobinamide + N1-(alpha-D-ribosyl)-5,6-dimethylbenzimidazole -> Adenosylcobalamin + GMP + H+  (cytosol)
   Genes: 1078033.4.3136_37.peg
   MetaNetX MNXR81563

5. cob(I)alamin adenosyltransferase, EC 2.5.1.17
   ATP + Cob(I)alamin + H+ <-> Adenosylcobalamin + triphosphate(5-)  (cytosol)
   MetaNetX MNXR81874

6. Cobinamide adenyltransferase, EC 2.5.1.17
   ATP + Cobinamide + H+ <-> Adenosyl cobinamide + triphosphate(5-)  (cytosol)
   Genes: KEU_RS0125965
   MetaNetX MNXR81868

7. Adenosyl cobinamide kinase (GTP), EC 2.7.1.156
   Adenosyl cobinamide + GTP -> Adenosyl cobinamide phosphate + GDP + H+  (cytosol)
   Genes: KEU_RS0115860
   MetaNetX MNXR85460

8. adenosylcobinamide-phosphate synthase, EC 6.3.1.10
   adenosyl-cobyric acid + D-1-Aminopropan-2-ol O-phosphate + ATP -> Adenosyl cobinamide phosphate + ADP + H+ + phosphate  (cytosol)
   Genes: 1078033.4.2396.peg
   MetaNetX MNXR469

9. precorrin-4 C11-methyltransferase, EC 2.1.1.133
   S-Adenosyl-L-methionine + cobalt-precorrin 4 -> S-Adenosyl-L-homocysteine + cobalt-precorrin 5 + H+  (cytosol)
   MetaNetX MNXR68568

10. S adenosyl L methionine precorrin 1 C methyltransferase
   S-Adenosyl-L-methionine + Precorrin 1 <-> S-Adenosyl-L-homocysteine + dihydrosirohydrochlorin  (cytosol)
   Genes: KEU_RS0103385
   MetaNetX MNXR6043

11. S adenosyl L methionine uroporphyrinogen III C methyltransferase
   S-Adenosyl-L-methionine + Uroporphyrinogen III <-> S-Adenosyl-L-homocysteine + H+ + Precorrin 1  (cytosol)
   Genes: KEU_RS0103385
   MetaNetX MNXR5475

12. sirohydrochlorin dehydrogenase (NAD), EC 1.3.1.76, 2.1.1.107
   dihydrosirohydrochlorin + NAD+ -> H+ + NADH + sirohydrochlorin  (cytosol)
   Genes: 1078033.4.691_1.peg or 1078033.4.691_1.peg
   MetaNetX MNXR69898

13. sirohydrochlorin ferrochelatase, EC 2.1.1.107, 1.3.1.76, 4.99.1.4
   Fe2+ + sirohydrochlorin -> 3 H+ + Siroheme  (cytosol)
   Genes: KEU_RS0103385
   MetaNetX MNXR69900

14. precorrin-5 C1-methyltransferase, EC 2.1.1.-
   S-Adenosyl-L-methionine + cobalt-precorrin 5 + H2O -> Acetaldehyde + S-Adenosyl-L-homocysteine + cobalt-precorrin 6 + H+  (cytosol)
   MetaNetX MNXR68569

15. Oxygen Independent coproporphyrinogen-III oxidase, EC 1.3.99.22
   2 S-Adenosyl-L-methionine + Coproporphyrinogen III -> 2 CO2 + 2 5-Deoxyadenosine + 2 L-methionine + Protoporphyrinogen IX  (cytosol)
   Genes: KEU_RS0111260
   MetaNetX MNXR1273

16. protoporphyrinogen oxidase (anaerobic), EC 1.3.3.4
   3 Fumarate + Protoporphyrinogen IX -> Protoporphyrin + 3 Succinate  (cytosol)
   Genes: KEU_RS0106365
   MetaNetX MNXR69778

17. cob(II)yrinic acid a,c-diamide reductase, EC 1.16.8.1
   2 Cob(II)yrinate a,c diamide + NADH -> 2 Cob(I)yrinate a,c diamide + H+ + NAD+  (cytosol)
   MetaNetX MNXR71302

18. cob(I)yrinic acid a,c-diamide adenosyltransferase, EC 2.5.1.17
   ATP + Cob(I)yrinate a,c diamide + H+ -> Adenosyl cobyrinate diamide + triphosphate(5-)  (cytosol)
   Genes: 1078033.4.4968_29.peg
   MetaNetX MNXR82082

19. L threonine kinase, EC 2.7.1.177
   ATP + L-threonine -> ADP + H+ + L-Threonine O-3-phosphate  (cytosol)
   MetaNetX MNXR27465

20. alpha-ribazole 5-phosphate phosphatase, EC 3.1.3.-
   N1-(5-Phospho-alpha-D-ribosyl)-5,6-dimethylbenzimidazole + H2O -> phosphate + N1-(alpha-D-ribosyl)-5,6-dimethylbenzimidazole  (cytosol)
   Genes: KEU_RS0118360
   MetaNetX MNXR4671

Genes: 1078033.4.3135_35.peg, 1078033.4.2396.peg, KEU_RS0115860, 1078033.4.3136_37.peg, KEU_RS0125965, KEU_RS0111260, 1078033.4.4968_29.peg, KEU_RS0103385, KEU_RS0106365, KEU_RS0118360, 1078033.4.691_1.peg